Cardiolipin Biosynthesis CL(16:0/16:1(9Z)/20:4(5Z,8Z,11Z,14Z)/22:1(13Z)) (SMP0098386, PW099409)

Organism: Drosophila melanogaster
Category: Metabolite Pathway / Metabolic

Summary:
Cardiolipin (CL) is an important component of the inner mitochondrial membrane where it constitutes about 20% of the total lipid composition. It is essential for the optimal function of numerous enzymes that are involved in mitochondrial energy metabolism (Wikipedia). Cardiolipin biosynthesis occurs mainly in the mitochondria, but there also exists an alternative synthesis route for CDP-diacylglycerol that takes place in the endoplasmic reticulum. This second route may supplement this pathway. All membrane-localized enzymes are coloured dark green in the image. First, dihydroxyacetone phosphate (or glycerone phosphate) from glycolysis is used by the cytosolic enzyme glycerol-3-phosphate dehydrogenase [NAD(+)] to synthesize sn-glycerol 3-phosphate. Second, the mitochondrial outer membrane enzyme glycerol-3-phosphate acyltransferase esterifies an acyl-group to the sn-1 position of sn-glycerol 3-phosphate to form 1-acyl-sn-glycerol 3-phosphate (lysophosphatidic acid or LPA). Third, the enzyme 1-acyl-sn-glycerol-3-phosphate acyltransferase converts LPA into phosphatidic acid (PA or 1,2-diacyl-sn-glycerol 3-phosphate) by esterifying an acyl-group to the sn-2 position of the glycerol backbone. PA is then transferred to the inner mitochondrial membrane to continue cardiolipin synthesis. Fourth, magnesium-dependent phosphatidate cytidylyltransferase catalyzes the conversion of PA into CDP-diacylglycerol. Fifth, CDP-diacylglycerol--glycerol-3-phosphate 3-phosphatidyltransferase synthesizes phosphatidylglycerophosphate (PGP). Sixth, phosphatidylglycerophosphatase and protein-tyrosine phosphatase dephosphorylates PGP to form phosphatidylglycerol (PG). Last, cardiolipin synthase catalyzes the synthesis of cardiolipin by transferring a phosphatidyl group from a second CDP-diacylglycerol to PG. It requires a divalent metal cation cofactor.

Proteins:
Phosphatidate cytidylyltransferase (CdsA-RA, B6IDT4); BcDNA.GH07066 (mino, Q9Y137); 1-acyl-sn-glycerol-3-phosphate acyltransferase (Agpat1, Q9VYJ4); Glycerol-3-phosphate dehydrogenase [NAD(+)], cytoplasmic (Gpdh, Q9VML0); CDP-diacylglycerol--glycerol-3-phosphate 3-phosphatidyltransferase (PL D, Q9VE36); Phosphatidylglycerophosphatase and protein-tyrosine phosphatase 1 (PTPMT1, Q9VCI6); Probable cardiolipin synthase (CMP-forming) (CLS, Q9VBN4)

Metabolites:
CDP-DG(16:0/16:1(9Z)); CDP-DG(20:4(5Z,8Z,11Z,14Z)/22:1(13Z)); CL(16:0/16:1(9Z)/20:4(5Z,8Z,11Z,14Z)/22:1(13Z)); Coenzyme A; Cytidine monophosphate; Cytidine triphosphate; Dihydroxyacetone phosphate; Glycerol 3-phosphate; Hydrogen Ion; LPA(16:0/0:0); NAD; NADH; PA(16:0/16:1(9Z)); PG(16:0/16:1(9Z)); PGP(16:0/16:1(9Z)); Palmitoleyl-CoA; Palmityl-CoA; Phosphate; Pyrophosphate; Water

Reactions and transport:
1. NADH + Dihydroxyacetone phosphate + Hydrogen Ion => NAD + Glycerol 3-phosphate; catalysed by Glycerol-3-phosphate dehydrogenase [NAD(+)], cytoplasmic (Gpdh)
2. Palmityl-CoA + Glycerol 3-phosphate => Coenzyme A + LPA(16:0/0:0); catalysed by BcDNA.GH07066 (mino)
3. LPA(16:0/0:0) + Palmitoleyl-CoA => Coenzyme A + PA(16:0/16:1(9Z)); catalysed by 1-acyl-sn-glycerol-3-phosphate acyltransferase (Agpat1)
4. Transport: PA(16:0/16:1(9Z)) [Mitochondrial Outer Membrane] => PA(16:0/16:1(9Z)) [Mitochondrial Inner Membrane]
5. Cytidine triphosphate + PA(16:0/16:1(9Z)) => CDP-DG(16:0/16:1(9Z)) + Pyrophosphate; catalysed by Phosphatidate cytidylyltransferase (CdsA-RA); EC 2.7.7.41
6. CDP-DG(16:0/16:1(9Z)) + Glycerol 3-phosphate => PGP(16:0/16:1(9Z)) + Cytidine monophosphate; catalysed by CDP-diacylglycerol--glycerol-3-phosphate 3-phosphatidyltransferase (PL D); EC 2.7.8.5
7. PGP(16:0/16:1(9Z)) + Water => PG(16:0/16:1(9Z)) + Phosphate; catalysed by Phosphatidylglycerophosphatase and protein-tyrosine phosphatase 1 (PTPMT1)
8. PG(16:0/16:1(9Z)) + CDP-DG(20:4(5Z,8Z,11Z,14Z)/22:1(13Z)) => Cytidine monophosphate + CL(16:0/16:1(9Z)/20:4(5Z,8Z,11Z,14Z)/22:1(13Z)); catalysed by Probable cardiolipin synthase (CMP-forming) (CLS)

Linked pathways:
Glycolysis via Dihydroxyacetone phosphate

References:
PMID 21676256, PMID 22409430, PMID 21985965, PMID 10731132, PMID 12537568, PMID 12537572